Riboflavin metabolism in Acinetobacter baumannii strain 470.2671
Subsystem of iCN718 strain model 470.2671, a genome-scale metabolic model of Acinetobacter baumannii strain 470.2671. It holds 10 reactions and 8 genes.

reaction | equation | compartment | EC | gene rule | PMID
GTP cyclohydrolase II | GTP C10H12N5O14P3 + 3 H2O -> 2 5 Diamino 6 hydroxy 4 5 phosphoribosylamino pyrimidine C9H14N5O8P + Formate + 2 H+ + Diphosphate | cytosol | - | ABAYE0096 or ABAYE0379 | -
Diaminohydroxyphosphoribosylaminopyrimidine deaminase | 2 5 Diamino 6 hydroxy 4 5 phosphoribosylamino pyrimidine C9H14N5O8P + H2O + H+ -> 5-Amino-6-(5'-phosphoribosylamino)uracil + Ammonium | cytosol | - | ABAYE3546 | -
5-amino-6-(5-phosphoribosylamino)uracil reductase | 5-Amino-6-(5'-phosphoribosylamino)uracil + H+ + NADPH -> 5-Amino-6-(5'-phosphoribitylamino)uracil + NADP+ | cytosol | 1.1.1.193 | ABAYE3546 | -
Pyrimidine phosphatase | 5-Amino-6-(5'-phosphoribitylamino)uracil + H2O -> 4-(1-D-Ribitylamino)-5-aminouracil + Phosphate | cytosol | 3.1.3.-, 3.1.3.104 | - | -
Riboflavin synthase | 4-(1-D-Ribitylamino)-5-aminouracil + 3,4-dihydroxy-2-butanone 4-phosphate -> 6,7-Dimethyl-8-(1-D-ribityl)lumazine + 2 H2O + Phosphate | cytosol | 2.5.1.78, 2.5.1.9 | ABAYE0095 | -
Riboflavin synthase | 2 6,7-Dimethyl-8-(1-D-ribityl)lumazine -> 4-(1-D-Ribitylamino)-5-aminouracil + Riboflavin C17H20N4O6 | cytosol | 2.5.1.9 | ABAYE3544 | -
Riboflavin kinase | ATP C10H12N5O13P3 + Riboflavin C17H20N4O6 -> ADP C10H12N5O10P2 + FMN C17H19N4O9P + H+ | cytosol | 2.7.1.26 | ABAYE3851 | -
FMN adenylyltransferase | ATP C10H12N5O13P3 + FMN C17H19N4O9P + H+ -> FAD + Diphosphate | cytosol | 2.7.7.2 | ABAYE3851 | -
3,4-Dihydroxy-2-butanone-4-phosphate synthase | D-Ribulose 5-phosphate -> 3,4-dihydroxy-2-butanone 4-phosphate + Formate + H+ | cytosol | 4.1.99.12 | ABAYE0096 or ABAYE2987 | -
Nicotinate-nucleotide dimethylbenzimidazole phosphoribosyltransferase | 5,6-Dimethylbenzimidazole + Nicotinate D-ribonucleotide -> N1-(5-Phospho-alpha-D-ribosyl)-5,6-dimethylbenzimidazole + H+ + Nicotinate | cytosol | 2.4.2.21 | ABAYE1993 | -

Genes: ABAYE0096, ABAYE0379, ABAYE3546, ABAYE2987, ABAYE0095, ABAYE3544, ABAYE3851, ABAYE1993